AGORA2 Staphylococcus aureus M1126: Unassigned
Organism: Staphylococcus aureus M1126
5 reactions and 4 genes.

reaction | equation | compartment | EC | gene rule | PMID
Propanoate:CoA ligase (AMP-forming) irreversible | ATP + H+ + Propionate => Propinol adenylate + Diphosphate | cytosol | - | WW7_RS11980 | -
Propinol Adenylate:Coa Ligase (AMP-Forming) Ec:6.2.1.17 Ec:6.2.1.1 | Propinol adenylate + CoA <=> AMP + H+ + Propanoyl-CoA | cytosol | 6.2.1.17 | WW7_RS11980 | -
ATP:(R)-Glycerate 3-Phosphotransferase Ec:2.7.1.31 | ATP + D-glycerate => 3-Phospho-D-glycerate + ADP + H+ | cytosol | 2.7.1.31 | WW7_RS07530 or WW7_RS15705 | -
Isocitrate:NADP+ Oxidoreductase (Decarboxylating) Ec:1.1.1.42 | Isocitrate + NADP+ <=> oxalatosuccinate(3-) + H+ + NADPH | cytosol | 1.1.1.42 | WW7_RS11790 | -
Oxalosuccinate:NADP+ Oxidoreductase (Decarboxylating) Ec:1.1.1.42 | oxalatosuccinate(3-) + H+ => 2-Oxoglutarate + CO2 | cytosol | 1.1.1.42 | WW7_RS11790 | -

Genes: WW7_RS11790, WW7_RS11980, WW7_RS07530, WW7_RS15705